KBase model GCF_000166295.1: Exchange and demand reactions
Organism: Marinobacter adhaerens HP15
102 reactions.

Boundary reactions, extracellular space, leaves the system: Gly-Gln; Amylotriose; BET; Gly-Cys; L-Aspartate; Cytosine; D-Mannitol; L-methionine R-oxide; Sulfoacetate; hexanesulfonate; Gly-Met; Taurine; Spermidine; Maltohexaose; L-Cysteate; gly-asp-L; Vitamin B12; N-Acetyl-D-glucosamine; Fumarate; Gly-Phe; Ornithine; Glycerol-3-phosphate; Isethionate; D-Methionine; Sorbitol; Hg2+; Sucrose; Maltose; MOPS; Ala-His; Uracil; Ursin; Cys-Gly; H2S2O3; L-Glutamine; L-Valine; Ala-Gln; Cd2+; Cbl; L-alanylglycine; Ala-Leu; L-Methionine S-oxide; L-Glutamate; GLUM; L-Histidine; Pb; L-Methionine; PAN; CO2; Succinate; Vitamin B12r; L-Arginine; Gly-Tyr; ala-L-asp-L; Gly-Leu; methanesulfonate; ala-L-glu-L; L-Lysine; Ferrichrome; gly-glu-L; met-L-ala-L; ocdca; Palmitate; L-Leucine; 4-Hydroxy-benzylalcohol; gly-pro-L; Myristic acid; PPi; Putrescine; TRHL; L-Proline; ethanesulfonate; Salicin; L-Isoleucine; Dulcose; D-Mannose; HYXN; butanesulfonate; Choline; ala-L-Thr-L; gly-asn-L; D-Fructose.

Boundary reactions, extracellular space, both ways: Ca2+; O2; H+; Sulfate; Cl-; Mn2+; fe3; K+; Co2+; Phosphate; Cu2+; Zn2+; Mg; D-Glucose; NH3; Na+; H2O.

Boundary reactions, cytosol, leaves the system: Biomass; glycogen(n-1); S-Adenosyl-4-methylthio-2-oxobutanoate.